Citrate cycle (TCA cycle) - Mesomycoplasma hyorhinis GDL-1
KEGG pathway mhh00020
Organism: Mesomycoplasma hyorhinis GDL-1 (Prokaryotes > Bacteria > Mycoplasmatota > Mesomycoplasma)
The steps and any description are KEGG's general ones. This genome's genes are matched to them by orthology.
Class: Metabolism > Carbohydrate metabolism

Pyruvate oxidation, pyruvate => acetyl-CoA (module M00307, complete in this genome):
1) Pyruvate + Thiamin diphosphate => 2-(alpha-Hydroxyethyl)thiamine diphosphate. Pyruvate + Thiamin diphosphate <=> 2-(alpha-Hydroxyethyl)thiamine diphosphate + CO2 (R00014, EC 1.2.4.1). Catalysed by pyruvate dehydrogenase E1 component subunit alpha: pdhA (MYM_0546); pyruvate dehydrogenase E1 component subunit beta: pdhB (MYM_0545).
2) 2-(alpha-Hydroxyethyl)thiamine diphosphate + Enzyme N6-(lipoyl)lysine <=> [Dihydrolipoyllysine-residue acetyltransferase] S-acetyldihydrolipoyllysine + Thiamin diphosphate (R03270, EC 1.2.4.1). Catalysed by pyruvate dehydrogenase E1 component subunit alpha: pdhA; pyruvate dehydrogenase E1 component subunit beta: pdhB.
3) [Dihydrolipoyllysine-residue acetyltransferase] S-acetyldihydrolipoyllysine <=> Acetyl-CoA + Enzyme N6-(dihydrolipoyl)lysine. Acetyl-CoA + Enzyme N6-(dihydrolipoyl)lysine <=> CoA + [Dihydrolipoyllysine-residue acetyltransferase] S-acetyldihydrolipoyllysine (R02569, EC 2.3.1.12). Catalysed by pyruvate dehydrogenase E2 component (dihydrolipoyllysine-residue acetyltransferase): pdhC (MYM_0544).
Alternative to steps 1-3: Pyruvate => Acetyl-CoA. Pyruvate + CoA + NAD+ <=> Acetyl-CoA + CO2 + NADH + H+ (R00209, EC 1.2.1.104). Catalysed by pyruvate dehydrogenase E1 component subunit alpha: pdhA; pyruvate dehydrogenase E1 component subunit beta: pdhB; dihydrolipoyl dehydrogenase: MYM_0009, pdhD (MYM_0543); pyruvate dehydrogenase E2 component (dihydrolipoyllysine-residue acetyltransferase): pdhC.
4) Enzyme N6-(dihydrolipoyl)lysine <=> Enzyme N6-(lipoyl)lysine. Enzyme N6-(dihydrolipoyl)lysine + NAD+ <=> Enzyme N6-(lipoyl)lysine + NADH + H+ (R07618, EC 1.8.1.4). Catalysed by dihydrolipoyl dehydrogenase: MYM_0009, pdhD.

Modules complete in this genome:
Pyruvate oxidation, pyruvate => acetyl-CoA (M00307)
